Protein degradation in Homo sapiens
Subsystem of blankName (saracardoso/Metabolic_Models), a genome-scale metabolic model of Homo sapiens. It holds 35 reactions and 21 genes.

1. MAR05258
   albumin + 608 ATP + 1216 H2O → 608 ADP + 63 alanine + 27 arginine + 17 asparagine + 36 aspartate + 35 cysteine + 62 glutamate + 20 glutamine + 13 glycine + 619 H+ + 16 histidine + 9 isoleucine + 64 leucine + 60 lysine + 7 methionine + 35 phenylalanine + 608 Pi + 24 proline + 28 serine + 29 threonine + 2 tryptophan + 19 tyrosine + 43 valine  (cytosol)
   Genes: ALB Closed in the default model.

2. MAR05259
   albumin [lysosome] + 608 ATP [lysosome] + 1216 H2O [lysosome] → 608 ADP [lysosome] + 63 alanine [lysosome] + 27 arginine [lysosome] + 17 asparagine [lysosome] + 36 aspartate [lysosome] + 35 cysteine [lysosome] + 62 glutamate [lysosome] + 20 glutamine [lysosome] + 13 glycine [lysosome] + 619 H+ [cytosol] + 16 histidine [lysosome] + 9 isoleucine [lysosome] + 64 leucine [lysosome] + 60 lysine [lysosome] + 7 methionine [lysosome] + 35 phenylalanine [lysosome] + 608 Pi [lysosome] + 24 proline [lysosome] + 28 serine [lysosome] + 29 threonine [lysosome] + 2 tryptophan [lysosome] + 19 tyrosine [lysosome] + 43 valine [lysosome]
   Genes: CTSA or CTSG or LGMN or CTSZ or CTSH or CTSC or CTSD or NAPSA or CTSL or CTSV or CTSK or CTSS or CTSB or TPP1 or CTSW or CTSF or CTSE or CTSO Closed in the default model.

3. MAR05260
   antichymotrypsin + 422 ATP + 844 H2O → 422 ADP + 34 alanine + 16 arginine + 19 asparagine + 25 aspartate + 3 cysteine + 29 glutamate + 17 glutamine + 16 glycine + 434 H+ + 9 histidine + 20 isoleucine + 59 leucine + 26 lysine + 14 methionine + 25 phenylalanine + 422 Pi + 16 proline + 30 serine + 29 threonine + 3 tryptophan + 9 tyrosine + 24 valine  (cytosol) Closed in the default model.

4. MAR05261
   antichymotrypsin + 422 ATP + 844 H2O → 422 ADP + 34 alanine + 16 arginine + 19 asparagine + 25 aspartate + 3 cysteine + 29 glutamate + 17 glutamine + 16 glycine + 434 H+ + 9 histidine + 20 isoleucine + 59 leucine + 26 lysine + 14 methionine + 25 phenylalanine + 422 Pi + 16 proline + 30 serine + 29 threonine + 3 tryptophan + 9 tyrosine + 24 valine  (lysosome)
   Genes: CTSA or CTSG or LGMN or CTSZ or CTSH or CTSC or CTSD or NAPSA or CTSL or CTSV or CTSK or CTSS or CTSB or TPP1 or CTSW or CTSF or CTSE or CTSO Closed in the default model.

5. MAR05262
   antitrypsin + 417 ATP + 834 H2O → 417 ADP + 26 alanine + 7 arginine + 19 asparagine + 24 aspartate + 3 cysteine + 32 glutamate + 18 glutamine + 24 glycine + 432 H+ + 13 histidine + 20 isoleucine + 51 leucine + 34 lysine + 10 methionine + 27 phenylalanine + 417 Pi + 19 proline + 25 serine + 30 threonine + 3 tryptophan + 6 tyrosine + 27 valine  (cytosol) Closed in the default model.

6. MAR05263
   antitrypsin + 417 ATP + 834 H2O → 417 ADP + 26 alanine + 7 arginine + 19 asparagine + 24 aspartate + 3 cysteine + 32 glutamate + 18 glutamine + 24 glycine + 432 H+ + 13 histidine + 20 isoleucine + 51 leucine + 34 lysine + 10 methionine + 27 phenylalanine + 417 Pi + 19 proline + 25 serine + 30 threonine + 3 tryptophan + 6 tyrosine + 27 valine  (lysosome)
   Genes: CTSA or CTSG or LGMN or CTSZ or CTSH or CTSC or CTSD or NAPSA or CTSL or CTSV or CTSK or CTSS or CTSB or TPP1 or CTSW or CTSF or CTSE or CTSO Closed in the default model.

7. MAR05264
   apoB100 + 4560 ATP + 9120 H2O → 4560 ADP + 275 alanine + 150 arginine + 247 asparagine + 233 aspartate + 25 cysteine + 298 glutamate + 230 glutamine + 207 glycine + 4584 H+ + 115 histidine + 285 isoleucine + 533 leucine + 357 lysine + 79 methionine + 224 phenylalanine + 4560 Pi + 171 proline + 392 serine + 300 threonine + 37 tryptophan + 151 tyrosine + 252 valine  (cytosol) Closed in the default model.

8. MAR05265
   apoB100 + 4560 ATP + 9120 H2O → 4560 ADP + 275 alanine + 150 arginine + 247 asparagine + 233 aspartate + 25 cysteine + 298 glutamate + 230 glutamine + 207 glycine + 4584 H+ + 115 histidine + 285 isoleucine + 533 leucine + 357 lysine + 79 methionine + 224 phenylalanine + 4560 Pi + 171 proline + 392 serine + 300 threonine + 37 tryptophan + 151 tyrosine + 252 valine  (lysosome)
   Genes: CTSA or CTSG or LGMN or CTSZ or CTSH or CTSC or CTSD or NAPSA or CTSL or CTSV or CTSK or CTSS or CTSB or TPP1 or CTSW or CTSF or CTSE or CTSO

9. MAR05266
   apo-[ACP] + 123 ATP + 246 H2O → 123 ADP + 11 alanine + 9 arginine + asparagine + 8 aspartate + 2 cysteine + 5 glutamate + 7 glutamine + 6 glycine + 123 H+ + histidine + 4 isoleucine + 20 leucine + 4 lysine + 5 methionine + 3 phenylalanine + 123 Pi + 9 proline + 8 serine + 6 threonine + 4 tyrosine + 11 valine  (cytosol) Closed in the default model.

10. MAR05267
   86 ATP + 172 H2O + mitoApo-[ACP] → 86 ADP + 3 alanine + arginine + asparagine + 13 aspartate + cysteine + 9 glutamate + 3 glutamine + 3 glycine + 100 H+ + histidine + 8 isoleucine + 10 leucine + 7 lysine + 5 methionine + 3 phenylalanine + 86 Pi + 5 proline + 3 serine + threonine + 4 tyrosine + 6 valine  (mitochondria) Closed in the default model.

11. MAR05268
   apoC1 + 82 ATP + 164 H2O → 82 ADP + 5 alanine + 4 arginine + asparagine + 4 aspartate + 8 glutamate + 3 glutamine + 3 glycine + 81 H+ + 4 isoleucine + 12 leucine + 9 lysine + 2 methionine + 4 phenylalanine + 82 Pi + 4 proline + 9 serine + 3 threonine + tryptophan + 7 valine  (cytosol) Closed in the default model.

12. MAR05269
   apoC2 + 100 ATP + 200 H2O → 100 ADP + 7 alanine + 2 arginine + asparagine + 4 aspartate + 8 glutamate + 8 glutamine + 5 glycine + 104 H+ + isoleucine + 15 leucine + 6 lysine + 3 methionine + 4 phenylalanine + 100 Pi + 5 proline + 9 serine + 10 threonine + tryptophan + 5 tyrosine + 7 valine  (cytosol) Closed in the default model.

13. MAR05270
   apoC3 + 98 ATP + 196 H2O → 98 ADP + 15 alanine + 4 arginine + 7 aspartate + 5 glutamate + 6 glutamine + 3 glycine + 100 H+ + histidine + 11 leucine + 6 lysine + 3 methionine + 4 phenylalanine + 98 Pi + 3 proline + 12 serine + 5 threonine + 3 tryptophan + 2 tyrosine + 9 valine  (cytosol) Closed in the default model.

14. MAR05271
   2673 ATP + fibrinogen + 5346 H2O → 2673 ADP + 134 alanine + 134 arginine + 138 asparagine + 176 aspartate + 48 cysteine + 186 glutamate + 110 glutamine + 262 glycine + 2747 H+ + 62 histidine + 104 isoleucine + 166 leucine + 154 lysine + 48 methionine + 98 phenylalanine + 2673 Pi + 114 proline + 278 serine + 182 threonine + 60 tryptophan + 98 tyrosine + 122 valine  (cytosol) Closed in the default model.

15. MAR05272
   2673 ATP + fibrinogen + 5346 H2O → 2673 ADP + 134 alanine + 134 arginine + 138 asparagine + 176 aspartate + 48 cysteine + 186 glutamate + 110 glutamine + 262 glycine + 2747 H+ + 62 histidine + 104 isoleucine + 166 leucine + 154 lysine + 48 methionine + 98 phenylalanine + 2673 Pi + 114 proline + 278 serine + 182 threonine + 60 tryptophan + 98 tyrosine + 122 valine  (lysosome)
   Genes: CTSA or CTSG or LGMN or CTSZ or CTSH or CTSC or CTSD or NAPSA or CTSL or CTSV or CTSK or CTSS or CTSB or TPP1 or CTSW or CTSF or CTSE or CTSO Closed in the default model.

16. MAR05273
   405 ATP + 810 H2O + haptoglobin → 405 ADP + 30 alanine + 9 arginine + 21 asparagine + 25 aspartate + 12 cysteine + 25 glutamate + 17 glutamine + 31 glycine + 411 H+ + 13 histidine + 18 isoleucine + 31 leucine + 35 lysine + 5 methionine + 8 phenylalanine + 405 Pi + 21 proline + 18 serine + 22 threonine + 8 tryptophan + 21 tyrosine + 36 valine  (cytosol) Closed in the default model.

17. MAR05274
   405 ATP + 810 H2O + haptoglobin → 405 ADP + 30 alanine + 9 arginine + 21 asparagine + 25 aspartate + 12 cysteine + 25 glutamate + 17 glutamine + 31 glycine + 411 H+ + 13 histidine + 18 isoleucine + 31 leucine + 35 lysine + 5 methionine + 8 phenylalanine + 405 Pi + 21 proline + 18 serine + 22 threonine + 8 tryptophan + 21 tyrosine + 36 valine  (lysosome)
   Genes: CTSA or CTSG or LGMN or CTSZ or CTSH or CTSC or CTSD or NAPSA or CTSL or CTSV or CTSK or CTSS or CTSB or TPP1 or CTSW or CTSF or CTSE or CTSO Closed in the default model.

18. MAR05275
   809 ATP + 1618 H2O + plasminogen → 809 ADP + 37 alanine + 42 arginine + 40 asparagine + 36 aspartate + 48 cysteine + 56 glutamate + 31 glutamine + 62 glycine + 810 H+ + 24 histidine + 22 isoleucine + 48 leucine + 49 lysine + 11 methionine + 21 phenylalanine + 809 Pi + 69 proline + 56 serine + 61 threonine + 19 tryptophan + 30 tyrosine + 48 valine  (cytosol) Closed in the default model.

19. MAR05276
   809 ATP + 1618 H2O + plasminogen → 809 ADP + 37 alanine + 42 arginine + 40 asparagine + 36 aspartate + 48 cysteine + 56 glutamate + 31 glutamine + 62 glycine + 810 H+ + 24 histidine + 22 isoleucine + 48 leucine + 49 lysine + 11 methionine + 21 phenylalanine + 809 Pi + 69 proline + 56 serine + 61 threonine + 19 tryptophan + 30 tyrosine + 48 valine  (lysosome)
   Genes: CTSA or CTSG or LGMN or CTSZ or CTSH or CTSC or CTSD or NAPSA or CTSL or CTSV or CTSK or CTSS or CTSB or TPP1 or CTSW or CTSF or CTSE or CTSO Closed in the default model.

20. MAR05277
   621 ATP + 1242 H2O + prothrombin → 621 ADP + 42 alanine + 44 arginine + 25 asparagine + 35 aspartate + 26 cysteine + 51 glutamate + 26 glutamine + 49 glycine + 634 H+ + 13 histidine + 22 isoleucine + 51 leucine + 29 lysine + 9 methionine + 21 phenylalanine + 621 Pi + 33 proline + 38 serine + 36 threonine + 14 tryptophan + 21 tyrosine + 37 valine  (cytosol) Closed in the default model.

21. MAR05278
   621 ATP + 1242 H2O + prothrombin → 621 ADP + 42 alanine + 44 arginine + 25 asparagine + 35 aspartate + 26 cysteine + 51 glutamate + 26 glutamine + 49 glycine + 634 H+ + 13 histidine + 22 isoleucine + 51 leucine + 29 lysine + 9 methionine + 21 phenylalanine + 621 Pi + 33 proline + 38 serine + 36 threonine + 14 tryptophan + 21 tyrosine + 37 valine  (lysosome)
   Genes: CTSA or CTSG or LGMN or CTSZ or CTSH or CTSC or CTSD or NAPSA or CTSL or CTSV or CTSK or CTSS or CTSB or TPP1 or CTSW or CTSF or CTSE or CTSO Closed in the default model.

22. MAR05279
   MAM00186c + 697 ATP + 1394 H2O → 697 ADP + 61 alanine + 27 arginine + 34 asparagine + 45 aspartate + 40 cysteine + 42 glutamate + 17 glutamine + 52 glycine + 699 H+ + 19 histidine + 15 isoleucine + 65 leucine + 58 lysine + 10 methionine + 28 phenylalanine + 697 Pi + 32 proline + 41 serine + 30 threonine + 8 tryptophan + 26 tyrosine + 48 valine  (cytosol) Closed in the default model.

23. MAR05280
   MAM00186l + 697 ATP + 1394 H2O → 697 ADP + 61 alanine + 27 arginine + 34 asparagine + 45 aspartate + 40 cysteine + 42 glutamate + 17 glutamine + 52 glycine + 699 H+ + 19 histidine + 15 isoleucine + 65 leucine + 58 lysine + 10 methionine + 28 phenylalanine + 697 Pi + 32 proline + 41 serine + 30 threonine + 8 tryptophan + 26 tyrosine + 48 valine  (lysosome)
   Genes: CTSA or CTSG or LGMN or CTSZ or CTSH or CTSC or CTSD or NAPSA or CTSL or CTSV or CTSK or CTSS or CTSB or TPP1 or CTSW or CTSF or CTSE or CTSO Closed in the default model.

24. MAR05281
   apoE + 316 ATP + 632 H2O → 316 ADP + 39 alanine + 34 arginine + asparagine + 11 aspartate + 2 cysteine + 40 glutamate + 32 glutamine + 18 glycine + 320 H+ + 2 histidine + 2 isoleucine + 41 leucine + 13 lysine + 8 methionine + 4 phenylalanine + 316 Pi + 8 proline + 14 serine + 12 threonine + 8 tryptophan + 4 tyrosine + 24 valine  (cytosol) Closed in the default model.

25. MAR05282
   apoE + 316 ATP + 632 H2O → 316 ADP + 39 alanine + 34 arginine + asparagine + 11 aspartate + 2 cysteine + 40 glutamate + 32 glutamine + 18 glycine + 320 H+ + 2 histidine + 2 isoleucine + 41 leucine + 13 lysine + 8 methionine + 4 phenylalanine + 316 Pi + 8 proline + 14 serine + 12 threonine + 8 tryptophan + 4 tyrosine + 24 valine  (lysosome)
   Genes: CTSA or CTSG or LGMN or CTSZ or CTSH or CTSC or CTSD or NAPSA or CTSL or CTSV or CTSK or CTSS or CTSB or TPP1 or CTSW or CTSF or CTSE or CTSO

26. MAR05283
   apoA1 + 266 ATP + 532 H2O → 266 ADP + 23 alanine + 17 arginine + 5 asparagine + 16 aspartate + 30 glutamate + 19 glutamine + 11 glycine + 273 H+ + 6 histidine + 41 leucine + 22 lysine + 4 methionine + 8 phenylalanine + 266 Pi + 10 proline + 16 serine + 12 threonine + 5 tryptophan + 7 tyrosine + 15 valine  (cytosol) Closed in the default model.

27. MAR05284
   apoA1 + 266 ATP + 532 H2O → 266 ADP + 23 alanine + 17 arginine + 5 asparagine + 16 aspartate + 30 glutamate + 19 glutamine + 11 glycine + 273 H+ + 6 histidine + 41 leucine + 22 lysine + 4 methionine + 8 phenylalanine + 266 Pi + 10 proline + 16 serine + 12 threonine + 5 tryptophan + 7 tyrosine + 15 valine  (lysosome)
   Genes: CTSA or CTSG or LGMN or CTSZ or CTSH or CTSC or CTSD or NAPSA or CTSL or CTSV or CTSK or CTSS or CTSB or TPP1 or CTSW or CTSF or CTSE or CTSO Closed in the default model.

28. MAR05285
   284 ATP + 568 H2O + STAR → 284 ADP + 21 alanine + 20 arginine + 11 asparagine + 10 aspartate + 5 cysteine + 22 glutamate + 17 glutamine + 21 glycine + 277 H+ + 6 histidine + 10 isoleucine + 31 leucine + 19 lysine + 12 methionine + 6 phenylalanine + 284 Pi + 12 proline + 20 serine + 12 threonine + 5 tryptophan + 4 tyrosine + 21 valine  (lysosome)
   Genes: CTSA or CTSG or LGMN or CTSZ or CTSH or CTSC or CTSD or NAPSA or CTSL or CTSV or CTSK or CTSS or CTSB or TPP1 or CTSW or CTSF or CTSE or CTSO Closed in the default model.

29. MAR05286
   192 ATP + GM2A + 384 H2O → 192 ADP + 10 alanine + 4 arginine + 3 asparagine + 9 aspartate + 8 cysteine + 11 glutamate + 4 glutamine + 13 glycine + 197 H+ + 3 histidine + 12 isoleucine + 28 leucine + 11 lysine + 4 methionine + 5 phenylalanine + 192 Pi + 19 proline + 20 serine + 10 threonine + 3 tryptophan + 4 tyrosine + 12 valine  (lysosome)
   Genes: CTSA or CTSG or LGMN or CTSZ or CTSH or CTSC or CTSD or NAPSA or CTSL or CTSV or CTSK or CTSS or CTSB or TPP1 or CTSW or CTSF or CTSE or CTSO Closed in the default model.

30. MAR05287
   apocytochrome-C + 324 ATP + 648 H2O → 324 ADP + 38 alanine + 23 arginine + 5 asparagine + 14 aspartate + 6 cysteine + 15 glutamate + 7 glutamine + 28 glycine + 316 H+ + 10 histidine + 6 isoleucine + 37 leucine + 14 lysine + 14 methionine + 10 phenylalanine + 324 Pi + 26 proline + 25 serine + 10 threonine + 3 tryptophan + 14 tyrosine + 20 valine  (lysosome)
   Genes: CTSA or CTSG or LGMN or CTSZ or CTSH or CTSC or CTSD or NAPSA or CTSL or CTSV or CTSK or CTSS or CTSB or TPP1 or CTSW or CTSF or CTSE or CTSO Closed in the default model.

31. MAR05288, EC 4.2.1.134
   349 ATP + glycogenin + 698 H2O → 349 ADP + 22 alanine + 12 arginine + 12 asparagine + 26 aspartate + 6 cysteine + 15 glutamate + 14 glutamine + 18 glycine + 360 H+ + 9 histidine + 12 isoleucine + 39 leucine + 18 lysine + 8 methionine + 20 phenylalanine + 349 Pi + 15 proline + 31 serine + 25 threonine + 7 tryptophan + 13 tyrosine + 28 valine  (cytosol)
   Genes: HACD1 or HACD2
   Evidence: PMID 10395894, 10721716, 15489334, 8602861, 8661012 Closed in the default model.

32. MAR05290
   apoB48 + 4562 ATP + 9124 H2O → 4562 ADP + 276 alanine + 150 arginine + 245 asparagine + 234 aspartate + 24 cysteine + 297 glutamate + 231 glutamine + 207 glycine + 4587 H+ + 114 histidine + 287 isoleucine + 536 leucine + 356 lysine + 79 methionine + 224 phenylalanine + 4562 Pi + 171 proline + 393 serine + 299 threonine + 37 tryptophan + 153 tyrosine + 250 valine  (lysosome)
   Genes: CTSA or CTSG or LGMN or CTSZ or CTSH or CTSC or CTSD or NAPSA or CTSL or CTSV or CTSK or CTSS or CTSB or TPP1 or CTSW or CTSF or CTSE or CTSO

33. MAR05291
   474 ATP + 948 H2O + LPL → 474 ADP + 34 alanine + 22 arginine + 20 asparagine + 22 aspartate + 10 cysteine + 31 glutamate + 13 glutamine + 32 glycine + 470 H+ + 16 histidine + 25 isoleucine + 38 leucine + 35 lysine + 7 methionine + 21 phenylalanine + 474 Pi + 20 proline + 43 serine + 25 threonine + 9 tryptophan + 17 tyrosine + 35 valine  (lysosome) Closed in the default model.

34. MAR09817
   104 ATP + 208 H2O + thioredoxin → 104 ADP + 8 alanine + 3 asparagine + 7 aspartate + 5 cysteine + 10 glutamate + 5 glutamine + 5 glycine + 109 H+ + histidine + 4 isoleucine + 6 leucine + 12 lysine + 3 methionine + 9 phenylalanine + 104 Pi + 3 proline + 7 serine + 4 threonine + tryptophan + tyrosine + 11 valine  (cytosol) Closed in the default model.

35. MAR09818
   165 ATP + 330 H2O + mitothioredoxin → 165 ADP + 11 alanine + 9 arginine + 4 asparagine + 12 aspartate + 3 cysteine + 6 glutamate + 10 glutamine + 10 glycine + 163 H+ + 3 histidine + 9 isoleucine + 15 leucine + 11 lysine + 4 methionine + 6 phenylalanine + 165 Pi + 12 proline + 8 serine + 12 threonine + 2 tryptophan + 2 tyrosine + 17 valine  (cytosol) Closed in the default model.